AGORA2 Salmonella enterica subsp enterica serovar Montevideo str 42N: genome-scale metabolic model of Salmonella enterica subsp enterica serovar Montevideo str 42N (version 2.01)
AGORA2 reconstructs the metabolism of human-associated microbes: drafts from KBase/ModelSEED refined with the DEMETER pipeline (Heinken et al. 2023, PMID 36658342).

The model has 3517 reactions, 3125 metabolites and 1408 genes. Metabolites by compartment: cytosol 2059, extracellular space 533, periplasm 533.

Subsystems (reactions, genes):
- Transport, periplasmatic: 1088, 0
- Exchange/demand reaction: 551, 113
- Glycerophospholipid metabolism: 204, 65
- Drug metabolism: 183, 4
- Fatty acid synthesis: 131, 11
- Nucleotide interconversion: 86, 72
- Xenobiotics metabolism: 50, 41
- Arginine and proline metabolism: 46, 69
- Cell wall biosynthesis: 38, 37
- Glycolysis/gluconeogenesis: 37, 58
- Vitamin B12 metabolism: 36, 30
- Valine, leucine, and isoleucine metabolism: 34, 37
- Pyruvate metabolism: 34, 64
- Reactions with no subsystem: 34, 22
- Lipopolysaccharide biosynthesis: 30, 31
- Pentose and glucuronate interconversions: 29, 53
- Methionine and cysteine metabolism: 29, 39
- Fructose and mannose metabolism: 29, 58
- Pentose phosphate pathway: 29, 43
- Folate metabolism: 28, 30
- Ubiquinone and other terpenoid-quinone biosynthesis: 24, 19
- Tyrosine metabolism: 23, 33
- Citric acid cycle: 23, 38
- Starch and sucrose metabolism: 23, 27
- Pyrimidine synthesis: 23, 21
- Flavonoid, isoflavonoid, and polyphenol metabolism: 22, 21
- NAD metabolism: 22, 31
- Lysine metabolism: 21, 25
- Glycine, serine, alanine, and threonine metabolism: 21, 36
- Fatty acid oxidation: 21, 20
- Biotin metabolism: 19, 13
- Aminosugar metabolism: 19, 29
- Histidine metabolism: 19, 25
- Terpenoid backbone biosynthesis: 19, 17
- Miscellaneous: 18, 29
- Peptide metabolism: 18, 9
- Phenylalanine metabolism: 18, 30
- Propanoate metabolism: 16, 36
- Pyrimidine catabolism: 16, 21
- Purine catabolism: 16, 21
- Tryptophan metabolism: 16, 27
- Vitamin B6 metabolism: 15, 21
- Vitamin B2 metabolism: 15, 18
- Thiamine metabolism: 15, 22
- CoA synthesis: 13, 13
- Glyoxylate and dicarboxylate metabolism: 13, 35
- Glutathione metabolism: 13, 24
- Sulfur metabolism: 13, 21
- Purine synthesis: 13, 14
- Glutamate metabolism: 12, 18
- Alanine and aspartate metabolism: 12, 20
- Galactose metabolism: 12, 19
- Inositol phosphate metabolism: 12, 13
- Sphingolipid metabolism: 10, 8
- Beta-alanine metabolism: 9, 18
- Butanoate metabolism: 9, 10
- Aminobenzoate degradation: 9, 10
- Heme synthesis: 9, 11
- Ascorbate and aldarate metabolism: 8, 12
- Urea cycle: 8, 20
- N-glycan degradation: 8, 9
- Others: 7, 10
- Plant polysaccharide degradation: 6, 4
- Nucleotide sugar metabolism: 6, 10
- Unassigned: 6, 18
- Methane metabolism: 5, 6
- Cholesterol metabolism: 5, 7
- O-glycan degradation: 5, 4
- Naphthalene degradation: 5, 3
- Toluene degradation: 4, 4
- Nucleotide salvage pathway: 4, 6
- Phenylpropanoid biosynthesis: 4, 2
- Steroid metabolism: 4, 6
- Squalene and cholesterol synthesis: 4, 7
- Geraniol degradation: 4, 9
- Nitrogen metabolism: 4, 4
- Vitamin A metabolism: 4, 9
- Zeatin biosynthesis: 3, 3
- Xylene degradation: 3, 2
- Fluorobenzoate degradation: 3, 1
- Tetrahydrobiopterin metabolism: 3, 2
- Bile acid metabolism: 3, 2
- Fatty acid biosynthesis: 3, 2
- Taurine and hypotaurine metabolism: 3, 7
- Selenoamino acid metabolism: 3, 5
- ROS detoxification: 3, 8
- Polycyclic aromatic hydrocarbon degradation: 2, 1
- Chlorocyclohexane and chlorobenzene degradation: 2, 1
- Atrazine degradation: 2, 2
- Benzoate degradation: 2, 2
- Oxidative phosphorylation: 2, 4
- Biosynthesis of siderophore group nonribosomal peptides: 2, 3
- Nicotine degradation: 2, 2
- Primary amine metabolism: 2, 1
- tRNA Charging: 2, 3
- Histone phosphorylation: 2, 5
- Limonene and pinene degradation: 2, 3
- CoA catabolism: 2, 3
- Carbon fixation pathways in prokaryotes: 1, 4
- alpha-Linolenic acid metabolism: 1, 1
- Glycine, serine and threonine metabolism: 1, 1
- Phosphonate and phosphinate metabolism: 1, 1
- Transport, extracellular: 1, 0
- C5-branched dibasic acid metabolism: 1, 2
- Inorganic ion metabolism: 1, 1
- Arachidonic acid metabolism: 1, 2
- Alkaloid synthesis: 1, 1
- D-Arginine and D-ornithine metabolism: 1, 2
- Oxalate metabolism: 1, 2
- Cyanoamino acid metabolism: 1, 2
- Aminophosphonate metabolism: 1, 2
- Lipoate metabolism: 1, 2
- Phosphatidylinositol phosphate metabolism: 1, 1
- Carbon fixation in photosynthetic organisms: 1, 1
- Isoquinoline alkaloid biosynthesis: 1, 1
- Bile acid synthesis: 1, 5